# Histidine metabolism - Dehalobacter sp. CP
KEGG pathway deha00340
Organism: Dehalobacter sp. CP (Prokaryotes > Bacteria > Clostridia > Dehalobacter)
Genes are placed on KEGG's reference pathway by orthology. The organism may not use every step.
Only part of this genome's gene assignments is listed here.
Class: Metabolism > Amino acid metabolism

Histidine biosynthesis, PRPP => histidine (module M00026, complete in this genome):
Step 1: 5-Phospho-alpha-D-ribose 1-diphosphate <=> 1-(5-Phospho-D-ribosyl)-ATP. 1-(5-Phospho-D-ribosyl)-ATP + Diphosphate <=> ATP + 5-Phospho-alpha-D-ribose 1-diphosphate (R01071, EC 2.4.2.17). Catalysed by ATP phosphoribosyltransferase: hisG (AAH944_04220); ATP phosphoribosyltransferase regulatory subunit: hisZ (AAH944_04215).
Step 2: 1-(5-Phospho-D-ribosyl)-ATP => Phosphoribosyl-AMP. 1-(5-Phospho-D-ribosyl)-ATP + H2O <=> Phosphoribosyl-AMP + Diphosphate (R04035, EC 3.6.1.31). Catalysed by phosphoribosyl-AMP cyclohydrolase / phosphoribosyl-ATP pyrophosphohydrolase: hisIE (AAH944_04250).
Step 3: Phosphoribosyl-AMP => 5-(5-Phospho-D-ribosylaminoformimino)-1-(5-phosphoribosyl)-imidazole-4-carboxamide. Phosphoribosyl-AMP + H2O <=> 5-(5-Phospho-D-ribosylaminoformimino)-1-(5-phosphoribosyl)-imidazole-4-carboxamide (R04037, EC 3.5.4.19). Catalysed by phosphoribosyl-AMP cyclohydrolase / phosphoribosyl-ATP pyrophosphohydrolase: hisIE.
Step 4: 5-(5-Phospho-D-ribosylaminoformimino)-1-(5-phosphoribosyl)-imidazole-4-carboxamide => N-(5'-Phospho-D-1'-ribulosylformimino)-5-amino-1-(5''-phospho-D-ribosyl)-4-imidazolecarboxamide. Reaction R04640.
Step 5: N-(5'-Phospho-D-1'-ribulosylformimino)-5-amino-1-(5''-phospho-D-ribosyl)-4-imidazolecarboxamide => D-erythro-1-(Imidazol-4-yl)glycerol 3-phosphate. N-(5'-Phospho-D-1'-ribulosylformimino)-5-amino-1-(5''-phospho-D-ribosyl)-4-imidazolecarboxamide + L-Glutamine <=> D-erythro-1-(Imidazol-4-yl)glycerol 3-phosphate + 1-(5'-Phosphoribosyl)-5-amino-4-imidazolecarboxamide + L-Glutamate (R04558, EC 4.3.2.10). Catalysed by imidazole glycerol-phosphate synthase subunit HisF: hisF (AAH944_04245); imidazole glycerol-phosphate synthase subunit HisH: hisH (AAH944_04235).
Step 6: D-erythro-1-(Imidazol-4-yl)glycerol 3-phosphate => 3-(Imidazol-4-yl)-2-oxopropyl phosphate. Reaction R03457.
Step 7: 3-(Imidazol-4-yl)-2-oxopropyl phosphate <=> L-Histidinol phosphate. L-Histidinol phosphate + 2-Oxoglutarate <=> 3-(Imidazol-4-yl)-2-oxopropyl phosphate + L-Glutamate (R03243, EC 2.6.1.9). Catalysed by histidinol-phosphate aminotransferase: hisC (AAH944_04205).
Step 8: L-Histidinol phosphate => L-Histidinol. L-Histidinol phosphate + H2O <=> L-Histidinol + Orthophosphate (R03013, EC 3.1.3.15). Catalysed by histidinol-phosphatase (PHP family): AAH944_03855.
Step 9: L-Histidinol => L-Histidinal. L-Histidinol + NAD+ <=> L-Histidinal + NADH + H+ (R03012, EC 1.1.1.23). Catalysed by histidinol dehydrogenase: hisD (AAH944_04225).
Step 10: L-Histidinal => L-Histidine. L-Histidinal + H2O + NAD+ <=> L-Histidine + NADH + H+ (R01163, EC 1.1.1.23). Catalysed by histidinol dehydrogenase: hisD.

Modules complete in this genome:
- Histidine biosynthesis, PRPP => histidine (M00026)
